filtered-Reactions.tbl (DriesClose/Validation-PaRMMoSaHN): starch degradation V
Organism: an organism or community that the file does not name
12 reactions and 7 genes.

reaction | equation | compartment | EC | gene rule | PMID
rxn00778_c0: D-Ribose 1,5-phosphomutase | Ribose 1-phosphate <=> ribose-5-phosphate | cytosol | 5.4.2.7, 2.7.5.6 | OCPOBL_01115 or OCPOBL_11070 or OCPOBL_15870 or OCPOBL_27330 | -
rxn02379_c0: alpha-D-Hexose 1-phosphate 1,6-phosphomutase | alpha-D-Hexose 1-phosphate <=> alpha-D-Hexose 6-phosphate | cytosol | 5.4.2.2, 2.7.5.1 | OCPOBL_27330 | -
rxn06096_c0: 1,4-alpha-D-Glucan:orthophosphate alpha-D-glucosyltransferase | Phosphate + Starch => Glucose-1-phosphate + Amylose | cytosol | 2.4.1.1 | OCPOBL_18575 | -
rxn00704_c0: alpha-D-Glucose 1-phosphate 1,6-phosphomutase | Glucose-1-phosphate <=> D-glucose-6-phosphate | cytosol | 5.4.2.2, 2.7.5.1 | OCPOBL_27330 | -
rxn10363_c0: glycogen phosphorylase | Phosphate + branching glycogen <=> Glucose-1-phosphate + glycogen(n-1)branch | cytosol | 2.4.1.1 | OCPOBL_18575 | -
rxn12204_c0: alpha-D-glucose 1,6-phosphomutase | Glucose-1-phosphate <=> beta-D-Glucose 6-phosphate | cytosol | 5.4.2.2, 2.7.5.1 | OCPOBL_27330 | -
rxn08126_c0: Amylomaltase (maltotriose) | Maltose + Amylotriose <=> D-Glucose + Maltotetraose | cytosol | 2.4.1.25, 2.4.1.3 | OCPOBL_01480 or OCPOBL_12160 | -
rxn08127_c0: Amylomaltase (maltotetraose) | Maltose + Maltotetraose <=> D-Glucose + Maltopentaose | cytosol | 2.4.1.25, 2.4.1.3 | OCPOBL_01480 or OCPOBL_12160 | -
rxn08128_c0: Amylomaltase (maltopentaose) | Maltose + Maltopentaose <=> D-Glucose + Maltohexaose | cytosol | 2.4.1.25, 2.4.1.3 | OCPOBL_01480 or OCPOBL_12160 | -
rxn08129_c0: Amylomaltase (maltohexaose) | Maltose + Maltohexaose <=> D-Glucose + Maltoheptaose | cytosol | 2.4.1.25, 2.4.1.3 | OCPOBL_01480 or OCPOBL_12160 | -
rxn15115_c0: D-Ribose 1,5-phosphomutase | Ribose 1-phosphate <=> alpha-D-Ribose 5-phosphate | cytosol | 5.4.2.7, 2.7.5.6 | OCPOBL_01115 or OCPOBL_11070 or OCPOBL_15870 or OCPOBL_27330 | -
rxn15594_c0: R06185 | Phosphate + Dextrin => Glucose-1-phosphate + Amylose | cytosol | 2.4.1.1 | OCPOBL_18575 | -

Genes: OCPOBL_27330, OCPOBL_01115, OCPOBL_11070, OCPOBL_15870, OCPOBL_18575, OCPOBL_01480, OCPOBL_12160